# Metabolic pathways - Pseudomonas putida DLL-E4 (part 3 of 10)
KEGG pathway ppud01100
Organism: Pseudomonas putida DLL-E4 (Prokaryotes > Bacteria > other Gammaproteobacteria > Pseudomonas)
The steps and any description are KEGG's general ones. This genome's genes are matched to them by orthology.

Gluconeogenesis, oxaloacetate => fructose-6P (module M00003, complete in this genome):
(2) Phosphoenolpyruvate <=> 2-Phospho-D-glycerate. 2-Phospho-D-glycerate <=> Phosphoenolpyruvate + H2O (R00658, EC 4.2.1.11). Catalysed by enolase 1/2/3: DW66_1157, DW66_1491.
(3) 2-Phospho-D-glycerate <=> 3-Phospho-D-glycerate (R01518, EC 5.4.2.12). Catalysed by 2,3-bisphosphoglycerate-independent phosphoglycerate mutase: DW66_5293.
(4) 3-Phospho-D-glycerate <=> 3-Phospho-D-glyceroyl phosphate. ATP + 3-Phospho-D-glycerate <=> ADP + 3-Phospho-D-glyceroyl phosphate (R01512, EC 2.7.2.3). Catalysed by phosphoglycerate kinase: DW66_5195.
(5) 3-Phospho-D-glyceroyl phosphate <=> D-Glyceraldehyde 3-phosphate. D-Glyceraldehyde 3-phosphate + Orthophosphate + NAD+ <=> 3-Phospho-D-glyceroyl phosphate + NADH + H+ (R01061, EC 1.2.1.12). Catalysed by glyceraldehyde 3-phosphate dehydrogenase (phosphorylating): DW66_0997, DW66_1322, DW66_2007.
(6) D-Glyceraldehyde 3-phosphate <=> Glycerone phosphate (R01015, EC 5.3.1.1). Catalysed by triosephosphate isomerase (TIM): DW66_4953.
(7) Glycerone phosphate + D-Glyceraldehyde 3-phosphate <=> D-Fructose 1,6-bisphosphate. D-Fructose 1,6-bisphosphate <=> Glycerone phosphate + D-Glyceraldehyde 3-phosphate (R01068, EC 4.1.2.13). Catalysed by fructose-bisphosphate aldolase, class II: DW66_5192.
(8) D-Fructose 1,6-bisphosphate <=> D-Fructose 6-phosphate. D-Fructose 1,6-bisphosphate + H2O <=> D-Fructose 6-phosphate + Orthophosphate (R00762, EC 3.1.3.11). Catalysed by fructose-1,6-bisphosphatase I: DW66_5277.

Benzoate degradation, benzoate => catechol / methylbenzoate => methylcatechol (module M00551, complete in this genome):
(1) Benzoate <=> (1R,6S)-1,6-Dihydroxycyclohexa-2,4-diene-1-carboxylate. Benzoate + NADH + H+ + Oxygen <=> (1R,6S)-1,6-Dihydroxycyclohexa-2,4-diene-1-carboxylate + NAD+ (R05621, EC 1.14.12.10). Catalysed by benzoate/toluate 1,2-dioxygenase subunit alpha: DW66_3025; benzoate/toluate 1,2-dioxygenase subunit beta: DW66_3024; benzoate/toluate 1,2-dioxygenase reductase component: DW66_3023.
(2) (1R,6S)-1,6-Dihydroxycyclohexa-2,4-diene-1-carboxylate <=> Catechol. (1R,6S)-1,6-Dihydroxycyclohexa-2,4-diene-1-carboxylate + NAD+ <=> Catechol + NADH + CO2 + H+ (R00813, EC 1.3.1.25). Catalysed by dihydroxycyclohexadiene carboxylate dehydrogenase: DW66_3021.
(3) New starting compound: Toluate <=> cis-1,2-Dihydroxy-4-methylcyclohexa-3,5-diene-1-carboxylate. Toluate + Oxygen + NADH + H+ <=> cis-1,2-Dihydroxy-4-methylcyclohexa-3,5-diene-1-carboxylate + NAD+ (R05290, EC 1.14.12.-). Catalysed by benzoate/toluate 1,2-dioxygenase subunit alpha: DW66_3025; benzoate/toluate 1,2-dioxygenase subunit beta: DW66_3024; benzoate/toluate 1,2-dioxygenase reductase component: DW66_3023.
(4) cis-1,2-Dihydroxy-4-methylcyclohexa-3,5-diene-1-carboxylate <=> 4-Methylcatechol. cis-1,2-Dihydroxy-4-methylcyclohexa-3,5-diene-1-carboxylate + NAD+ <=> 4-Methylcatechol + CO2 + NADH + H+ (R05292, EC 1.3.1.67). Catalysed by dihydroxycyclohexadiene carboxylate dehydrogenase: DW66_3021.
(5) New starting compound: o-Toluate <=> 1,2-Dihydroxy-6-methylcyclohexa-3,5-dienecarboxylate. o-Toluate + Oxygen + NADH + H+ <=> 1,2-Dihydroxy-6-methylcyclohexa-3,5-dienecarboxylate + NAD+ (R05428, EC 1.14.12.-). Catalysed by benzoate/toluate 1,2-dioxygenase subunit alpha: DW66_3025; benzoate/toluate 1,2-dioxygenase subunit beta: DW66_3024; benzoate/toluate 1,2-dioxygenase reductase component: DW66_3023.
(6) 1,2-Dihydroxy-6-methylcyclohexa-3,5-dienecarboxylate <=> 2,3-Dihydroxytoluene. 1,2-Dihydroxy-6-methylcyclohexa-3,5-dienecarboxylate + NAD+ <=> 2,3-Dihydroxytoluene + NADH + CO2 + H+ (R05314, EC 1.3.1.68). Catalysed by dihydroxycyclohexadiene carboxylate dehydrogenase: DW66_3021.
(7) New starting compound: m-Methylbenzoate <=> 1,6-Dihydroxy-5-methylcyclohexa-2,4-dienecarboxylate. m-Methylbenzoate + NADH + Oxygen + H+ <=> 1,6-Dihydroxy-5-methylcyclohexa-2,4-dienecarboxylate + NAD+ (R05665, EC 1.14.12.-). Catalysed by benzoate/toluate 1,2-dioxygenase subunit alpha: DW66_3025; benzoate/toluate 1,2-dioxygenase subunit beta: DW66_3024; benzoate/toluate 1,2-dioxygenase reductase component: DW66_3023.
(8) 1,6-Dihydroxy-5-methylcyclohexa-2,4-dienecarboxylate <=> 2,3-Dihydroxytoluene. 1,6-Dihydroxy-5-methylcyclohexa-2,4-dienecarboxylate + NAD+ <=> 2,3-Dihydroxytoluene + CO2 + NADH + H+ (R05309, EC 1.3.1.-). Catalysed by dihydroxycyclohexadiene carboxylate dehydrogenase: DW66_3021.

Siroheme biosynthesis, glutamyl-tRNA => siroheme (module M00846, complete in this genome):
(1) L-Glutamyl-tRNA(Glu) <=> (S)-4-Amino-5-oxopentanoate. Reaction R04109 (DW66_0751), as in step 2 of module M00121.
(2) (S)-4-Amino-5-oxopentanoate <=> 5-Aminolevulinate. Reaction R02272 (DW66_5017), as in step 3 of module M00121.
(3) 5-Aminolevulinate <=> Porphobilinogen. Reaction R00036 (DW66_3265), as in step 4 of module M00121.
(4) Porphobilinogen <=> Hydroxymethylbilane. Reaction R00084 (DW66_0175), as in step 5 of module M00121.
(5) Hydroxymethylbilane <=> Uroporphyrinogen III. Reaction R03165 (DW66_0176), as in step 6 of module M00121.
(6) Uroporphyrinogen III <=> Precorrin 2. 2 S-Adenosyl-L-methionine + Uroporphyrinogen III <=> 2 S-Adenosyl-L-homocysteine + Precorrin 2 (R03194, EC 2.1.1.107). Catalysed by uroporphyrin-III C-methyltransferase / precorrin-2 dehydrogenase / sirohydrochlorin ferrochelatase: DW66_3855; uroporphyrin-III C-methyltransferase: DW66_1945; uroporphyrin-III C-methyltransferase: DW66_0177.
(7) Precorrin 2 <=> Sirohydrochlorin. Precorrin 2 + NAD+ <=> Sirohydrochlorin + NADH + H+ (R03947, EC 1.3.1.76). Catalysed by uroporphyrin-III C-methyltransferase / precorrin-2 dehydrogenase / sirohydrochlorin ferrochelatase: DW66_3855.
(8) Sirohydrochlorin <=> Siroheme. Siroheme + 2 H+ <=> Fe2+ + Sirohydrochlorin (R02864, EC 4.99.1.4). Catalysed by uroporphyrin-III C-methyltransferase / precorrin-2 dehydrogenase / sirohydrochlorin ferrochelatase: DW66_3855.

PreQ1 biosynthesis, GTP => 7-Aminomethyl-7-deazaguanine (module M00988, complete in this genome):
(1) GTP <=> Formamidopyrimidine nucleoside triphosphate. GTP + H2O <=> Formamidopyrimidine nucleoside triphosphate (R00428, EC 3.5.4.16). Catalysed by GTP cyclohydrolase IA: DW66_1750; GTP cyclohydrolase IB: DW66_5784.
(2) Formamidopyrimidine nucleoside triphosphate <=> 2,5-Diaminopyrimidine nucleoside triphosphate. Formamidopyrimidine nucleoside triphosphate + H2O <=> 2,5-Diaminopyrimidine nucleoside triphosphate + Formate (R05046, EC 3.5.4.16). Catalysed by GTP cyclohydrolase IA: DW66_1750; GTP cyclohydrolase IB: DW66_5784.
(3) 2,5-Diaminopyrimidine nucleoside triphosphate <=> 2,5-Diamino-6-(5'-triphosphoryl-3',4'-trihydroxy-2'-oxopentyl)-amino-4-oxopyrimidine (R05048, EC 3.5.4.16). Catalysed by GTP cyclohydrolase IA: DW66_1750; GTP cyclohydrolase IB: DW66_5784.
(4) 2,5-Diamino-6-(5'-triphosphoryl-3',4'-trihydroxy-2'-oxopentyl)-amino-4-oxopyrimidine <=> 7,8-Dihydroneopterin 3'-triphosphate. 7,8-Dihydroneopterin 3'-triphosphate + H2O <=> 2,5-Diamino-6-(5'-triphosphoryl-3',4'-trihydroxy-2'-oxopentyl)-amino-4-oxopyrimidine (R04639, EC 3.5.4.16). Catalysed by GTP cyclohydrolase IA: DW66_1750; GTP cyclohydrolase IB: DW66_5784.
(5) 7,8-Dihydroneopterin 3'-triphosphate <=> 6-Carboxy-5,6,7,8-tetrahydropterin. 7,8-Dihydroneopterin 3'-triphosphate + H2O <=> 6-Carboxy-5,6,7,8-tetrahydropterin + Acetaldehyde + Triphosphate (R09959, EC 4.1.2.50). Catalysed by 6-pyruvoyltetrahydropterin/6-carboxytetrahydropterin synthase: DW66_2177.
(6) 6-Carboxy-5,6,7,8-tetrahydropterin <=> 7-Carboxy-7-carbaguanine. 6-Carboxy-5,6,7,8-tetrahydropterin <=> 7-Carboxy-7-carbaguanine + Ammonia (R10002, EC 4.3.99.3). Catalysed by 7-carboxy-7-deazaguanine synthase: DW66_4431.
(7) 7-Carboxy-7-carbaguanine <=> 7-Cyano-7-carbaguanine. 2 ATP + Ammonia + 7-Carboxy-7-carbaguanine <=> 2 AMP + 2 Diphosphate + 7-Cyano-7-carbaguanine (R09978, EC 6.3.4.20). Catalysed by 7-cyano-7-deazaguanine synthase: DW66_4430.
(8) 7-Cyano-7-carbaguanine <=> 7-Aminomethyl-7-carbaguanine. 7-Aminomethyl-7-carbaguanine + 2 NADP+ <=> 7-Cyano-7-carbaguanine + 2 NADPH + 2 H+ (R07605, EC 1.7.1.13). Catalysed by 7-cyano-7-deazaguanine reductase: DW66_2018.

Shikimate pathway, phosphoenolpyruvate + erythrose-4P => chorismate (module M00022, complete in this genome):
(1) Phosphoenolpyruvate + D-Erythrose 4-phosphate <=> 2-Dehydro-3-deoxy-D-arabino-heptonate 7-phosphate. Phosphoenolpyruvate + D-Erythrose 4-phosphate + H2O <=> 2-Dehydro-3-deoxy-D-arabino-heptonate 7-phosphate + Orthophosphate (R01826, EC 2.5.1.54). Catalysed by 3-deoxy-7-phosphoheptulonate synthase: DW66_1790, DW66_2155, DW66_2894.
(2) 2-Dehydro-3-deoxy-D-arabino-heptonate 7-phosphate <=> 3-Dehydroquinate. 2-Dehydro-3-deoxy-D-arabino-heptonate 7-phosphate <=> 3-Dehydroquinate + Orthophosphate (R03083, EC 4.2.3.4). Catalysed by 3-dehydroquinate synthase: DW66_5315.
(3) 3-Dehydroquinate <=> 3-Dehydroshikimate. 3-Dehydroquinate <=> 3-Dehydroshikimate + H2O (R03084, EC 4.2.1.10). Catalysed by 3-dehydroquinate dehydratase II: DW66_0575, DW66_2248.
(4) 3-Dehydroshikimate <=> Shikimate. Shikimate + NADP+ <=> 3-Dehydroshikimate + NADPH + H+ (R02413, EC 1.1.1.25). Catalysed by shikimate dehydrogenase: DW66_0049, DW66_2570, DW66_3665.
(5) Shikimate <=> Shikimate 3-phosphate. ATP + Shikimate <=> ADP + Shikimate 3-phosphate (R02412, EC 2.7.1.71). Catalysed by shikimate kinase: DW66_5316.
(6) Shikimate 3-phosphate <=> 5-O-(1-Carboxyvinyl)-3-phosphoshikimate. Phosphoenolpyruvate + Shikimate 3-phosphate <=> Orthophosphate + 5-O-(1-Carboxyvinyl)-3-phosphoshikimate (R03460, EC 2.5.1.19). Catalysed by cyclohexadieny/prephenate dehydrogenase / 3-phosphoshikimate 1-carboxyvinyltransferase: DW66_1700.
(7) 5-O-(1-Carboxyvinyl)-3-phosphoshikimate <=> Chorismate. 5-O-(1-Carboxyvinyl)-3-phosphoshikimate <=> Chorismate + Orthophosphate (R01714, EC 4.2.3.5). Catalysed by chorismate synthase: DW66_1757.

Pyridoxal phosphate biosynthesis, erythrose-4P => pyridoxal-P (module M00124, complete in this genome):
(1) D-Erythrose 4-phosphate <=> 4-Phospho-D-erythronate. D-Erythrose 4-phosphate + NAD+ + H2O <=> 4-Phospho-D-erythronate + NADH + H+ (R01825, EC 1.2.1.72). Catalysed by D-erythrose 4-phosphate dehydrogenase: DW66_5196.
(2) 4-Phospho-D-erythronate <=> 2-Oxo-3-hydroxy-4-phosphobutanoate. 4-Phospho-D-erythronate + NAD+ <=> 2-Oxo-3-hydroxy-4-phosphobutanoate + NADH + H+ (R04210, EC 1.1.1.290). Catalysed by erythronate-4-phosphate dehydrogenase: DW66_1971.
(3) 2-Oxo-3-hydroxy-4-phosphobutanoate <=> O-Phospho-4-hydroxy-L-threonine. O-Phospho-4-hydroxy-L-threonine + 2-Oxoglutarate <=> 2-Oxo-3-hydroxy-4-phosphobutanoate + L-Glutamate (R05085, EC 2.6.1.52). Catalysed by phosphoserine aminotransferase: DW66_1698.
(4) O-Phospho-4-hydroxy-L-threonine <=> 2-Amino-3-oxo-4-phosphonooxybutyrate. O-Phospho-4-hydroxy-L-threonine + NAD+ <=> 2-Amino-3-oxo-4-phosphonooxybutyrate + NADH + H+ (R05681, EC 1.1.1.262). Catalysed by 4-hydroxythreonine-4-phosphate dehydrogenase: DW66_0411.
(5) 2-Amino-3-oxo-4-phosphonooxybutyrate <=> 3-Amino-2-oxopropyl phosphate. 2-Amino-3-oxo-4-phosphonooxybutyrate <=> 3-Amino-2-oxopropyl phosphate + CO2 (R07406, EC 1.1.1.262). Catalysed by 4-hydroxythreonine-4-phosphate dehydrogenase: DW66_0411.
(6) 3-Amino-2-oxopropyl phosphate <=> Pyridoxine phosphate. 3-Amino-2-oxopropyl phosphate + 1-Deoxy-D-xylulose 5-phosphate <=> Pyridoxine phosphate + Orthophosphate + 2 H2O (R05838, EC 2.6.99.2). Catalysed by pyridoxine 5-phosphate synthase: DW66_4603.
(7) Pyridoxine phosphate <=> Pyridoxal phosphate. Pyridoxine phosphate + Oxygen <=> Hydrogen peroxide + Pyridoxal phosphate (R00278, EC 1.4.3.5). Catalysed by pyridoxamine 5'-phosphate oxidase: DW66_4523.

Betaine degradation, bacteria, betaine => pyruvate (module M00975, complete in this genome):
(1) Betaine <=> N,N-Dimethylglycine. Betaine + NADH + H+ + Oxygen <=> N,N-Dimethylglycine + NAD+ + Formaldehyde + H2O (R13016, EC 1.14.13.251). Catalysed by glycine betaine monooxygenase A: DW66_0319; glycine betaine monooxygenase B: DW66_0320.
(2) N,N-Dimethylglycine <=> Sarcosine. N,N-Dimethylglycine + 2 Oxidized ferredoxin + H2O <=> Sarcosine + Formaldehyde + 2 Reduced ferredoxin + 2 H+ (R13028, EC 1.5.7.3). Catalysed by N,N-dimethylglycine/sarcosine dehydrogenase: DW66_0315; N,N-dimethylglycine/sarcosine dehydrogenase ferredoxin subunit: DW66_0316; N,N-dimethylglycine/sarcosine catabolism electron transfer flavoprotein subunit alpha: DW66_0317; N,N-dimethylglycine/sarcosine catabolism electron transfer flavoprotein subunit beta: DW66_0318.
(3) Sarcosine <=> Glycine. Sarcosine + H2O + Oxygen <=> Glycine + Formaldehyde + Hydrogen peroxide (R00610, EC 1.5.3.1). Catalysed by sarcosine oxidase, subunit alpha: DW66_0329, DW66_3694; sarcosine oxidase, subunit beta: DW66_0327, DW66_3692; sarcosine oxidase, subunit delta: DW66_0328, DW66_3693; sarcosine oxidase, subunit gamma: DW66_0330, DW66_3695. Alternatively: Sarcosine + Tetrahydrofolate + Oxygen <=> Glycine + 5,10-Methylenetetrahydrofolate + Hydrogen peroxide (R12967, EC 1.5.3.24). Catalysed by sarcosine oxidase, subunit alpha: DW66_0329, DW66_3694; sarcosine oxidase, subunit beta: DW66_0327, DW66_3692; sarcosine oxidase, subunit delta: DW66_0328, DW66_3693; sarcosine oxidase, subunit gamma: DW66_0330, DW66_3695. Alternatively: Sarcosine + 2 Oxidized ferredoxin + H2O <=> Glycine + Formaldehyde + 2 Reduced ferredoxin + 2 H+ (R13029, EC 1.5.7.3). Catalysed by N,N-dimethylglycine/sarcosine dehydrogenase: DW66_0315; N,N-dimethylglycine/sarcosine dehydrogenase ferredoxin subunit: DW66_0316; N,N-dimethylglycine/sarcosine catabolism electron transfer flavoprotein subunit alpha: DW66_0317; N,N-dimethylglycine/sarcosine catabolism electron transfer flavoprotein subunit beta: DW66_0318.
(4) Glycine <=> L-Serine. 5,10-Methylenetetrahydrofolate + Glycine + H2O <=> Tetrahydrofolate + L-Serine (R00945, EC 2.1.2.1). Catalysed by glycine hydroxymethyltransferase: DW66_0326, DW66_0675.
(5) L-Serine <=> Pyruvate. L-Serine <=> Pyruvate + Ammonia (R00220, EC 4.3.1.17, 4.3.1.19). Catalysed by L-serine dehydratase: DW66_0302, DW66_0977, DW66_3041; threonine dehydratase: DW66_0724, DW66_3182, DW66_5390; L-serine/L-threonine ammonia-lyase: DW66_3251.

UDP-MurNAc biosynthesis, Fru-6P => UDP-MurNAc (module M00995, complete in this genome):
(1) D-Fructose 6-phosphate <=> D-Glucosamine 6-phosphate. L-Glutamine + D-Fructose 6-phosphate <=> L-Glutamate + D-Glucosamine 6-phosphate (R00768, EC 2.6.1.16). Catalysed by glutamine---fructose-6-phosphate transaminase (isomerizing): DW66_0001.
(2) D-Glucosamine 6-phosphate <=> alpha-D-Glucosamine 1-phosphate. alpha-D-Glucosamine 1-phosphate <=> D-Glucosamine 6-phosphate (R02060, EC 5.4.2.10). Catalysed by phosphoglucosamine mutase: DW66_4954.
(3) alpha-D-Glucosamine 1-phosphate <=> N-Acetyl-alpha-D-glucosamine 1-phosphate. Acetyl-CoA + alpha-D-Glucosamine 1-phosphate <=> CoA + N-Acetyl-alpha-D-glucosamine 1-phosphate (R05332, EC 2.3.1.157). Catalysed by bifunctional UDP-N-acetylglucosamine pyrophosphorylase / glucosamine-1-phosphate N-acetyltransferase: DW66_0003.
(4) N-Acetyl-alpha-D-glucosamine 1-phosphate <=> UDP-N-acetyl-alpha-D-glucosamine. UTP + N-Acetyl-alpha-D-glucosamine 1-phosphate <=> Diphosphate + UDP-N-acetyl-alpha-D-glucosamine (R00416, EC 2.7.7.23). Catalysed by bifunctional UDP-N-acetylglucosamine pyrophosphorylase / glucosamine-1-phosphate N-acetyltransferase: DW66_0003.
(5) UDP-N-acetyl-alpha-D-glucosamine <=> UDP-N-acetyl-3-(1-carboxyvinyl)-D-glucosamine. Phosphoenolpyruvate + UDP-N-acetyl-alpha-D-glucosamine <=> UDP-N-acetyl-3-(1-carboxyvinyl)-D-glucosamine + Orthophosphate (R00660, EC 2.5.1.7). Catalysed by UDP-N-acetylglucosamine 1-carboxyvinyltransferase: DW66_0956.
(6) UDP-N-acetyl-3-(1-carboxyvinyl)-D-glucosamine <=> UDP-N-acetylmuramate. UDP-N-acetylmuramate + NAD+ <=> UDP-N-acetyl-3-(1-carboxyvinyl)-D-glucosamine + NADH + H+ (R03191, EC 1.3.1.98). Catalysed by UDP-N-acetylmuramate dehydrogenase: DW66_1823. Alternatively: UDP-N-acetylmuramate + NADP+ <=> UDP-N-acetyl-3-(1-carboxyvinyl)-D-glucosamine + NADPH + H+ (R03192, EC 1.3.1.98). Catalysed by UDP-N-acetylmuramate dehydrogenase: DW66_1823.

Tryptophan biosynthesis, chorismate => tryptophan (module M00023, complete in this genome):
(1) Chorismate <=> Anthranilate. Chorismate + Ammonia <=> Anthranilate + Pyruvate + H2O (R00985, EC 4.1.3.27). Catalysed by anthranilate synthase component I: DW66_0426; anthranilate synthase component II: DW66_0428. Alternatively: Chorismate + L-Glutamine <=> Anthranilate + Pyruvate + L-Glutamate (R00986, EC 4.1.3.27). Catalysed by anthranilate synthase component I: DW66_0426; anthranilate synthase component II: DW66_0428.
(2) Anthranilate <=> N-(5-Phospho-D-ribosyl)anthranilate. N-(5-Phospho-D-ribosyl)anthranilate + Diphosphate <=> Anthranilate + 5-Phospho-alpha-D-ribose 1-diphosphate (R01073, EC 2.4.2.18). Catalysed by anthranilate phosphoribosyltransferase: DW66_0429.
(3) N-(5-Phospho-D-ribosyl)anthranilate <=> 1-(2-Carboxyphenylamino)-1-deoxy-D-ribulose 5-phosphate (R03509, EC 5.3.1.24). Catalysed by phosphoribosylanthranilate isomerase: DW66_1871.
(4) 1-(2-Carboxyphenylamino)-1-deoxy-D-ribulose 5-phosphate <=> Indoleglycerol phosphate. 1-(2-Carboxyphenylamino)-1-deoxy-D-ribulose 5-phosphate <=> Indoleglycerol phosphate + CO2 + H2O (R03508, EC 4.1.1.48). Catalysed by indole-3-glycerol phosphate synthase: DW66_0430.
(5) Indoleglycerol phosphate <=> L-Tryptophan. L-Serine + Indoleglycerol phosphate <=> L-Tryptophan + D-Glyceraldehyde 3-phosphate + H2O (R02722, EC 4.2.1.20). Catalysed by tryptophan synthase alpha chain: DW66_0056; tryptophan synthase beta chain: DW66_0057.

Ornithine biosynthesis, glutamate => ornithine (module M00028, complete in this genome):
(1) L-Glutamate <=> N-Acetyl-L-glutamate. Acetyl-CoA + L-Glutamate <=> CoA + N-Acetyl-L-glutamate (R00259, EC 2.3.1.1). Catalysed by glutamate N-acetyltransferase / amino-acid N-acetyltransferase: DW66_4737; amino-acid N-acetyltransferase: DW66_5431.
(2) N-Acetyl-L-glutamate <=> N-Acetyl-L-glutamate 5-phosphate. ATP + N-Acetyl-L-glutamate <=> ADP + N-Acetyl-L-glutamate 5-phosphate (R02649, EC 2.7.2.8). Catalysed by acetylglutamate kinase: DW66_5709.
(3) N-Acetyl-L-glutamate 5-phosphate <=> N-Acetyl-L-glutamate 5-semialdehyde. N-Acetyl-L-glutamate 5-semialdehyde + Orthophosphate + NADP+ <=> N-Acetyl-L-glutamate 5-phosphate + NADPH + H+ (R03443, EC 1.2.1.38). Catalysed by N-acetyl-gamma-glutamyl-phosphate reductase: DW66_0440, DW66_3396.
(4) N-Acetyl-L-glutamate 5-semialdehyde <=> N-Acetylornithine. N-Acetylornithine + 2-Oxoglutarate <=> N-Acetyl-L-glutamate 5-semialdehyde + L-Glutamate (R02283, EC 2.6.1.11). Catalysed by acetylornithine/N-succinyldiaminopimelate aminotransferase: DW66_0382.
(5) N-Acetylornithine <=> L-Ornithine. N-Acetylornithine + H2O <=> Acetate + L-Ornithine (R00669, EC 3.5.1.16). Catalysed by acetylornithine deacetylase: DW66_3336, DW66_5432. Alternatively: N-Acetylornithine + L-Glutamate <=> L-Ornithine + N-Acetyl-L-glutamate (R02282, EC 2.3.1.35). Catalysed by glutamate N-acetyltransferase / amino-acid N-acetyltransferase: DW66_4737.

Pyrimidine degradation, uracil => beta-alanine, thymine => 3-aminoisobutanoate (module M00046, complete in this genome):
(1) Uracil <=> 5,6-Dihydrouracil. 5,6-Dihydrouracil + NAD+ <=> Uracil + NADH + H+ (R00977, EC 1.3.1.1). Catalysed by dihydropyrimidine dehydrogenase (NAD+) subunit PreT: DW66_3889; dihydropyrimidine dehydrogenase (NAD+) subunit PreA: DW66_3890.
(2) 5,6-Dihydrouracil <=> 3-Ureidopropionate. 5,6-Dihydrouracil + H2O <=> 3-Ureidopropionate (R02269, EC 3.5.2.2). Catalysed by dihydropyrimidinase: DW66_3888.
(3) 3-Ureidopropionate <=> beta-Alanine. 3-Ureidopropionate + H2O <=> beta-Alanine + CO2 + Ammonia (R00905, EC 3.5.1.6). Catalysed by beta-ureidopropionase / N-carbamoyl-L-amino-acid hydrolase: DW66_2342, DW66_2672, DW66_3886.
(4) New starting compound: Thymine <=> (R)-5,6-Dihydrothymine. (R)-5,6-Dihydrothymine + NAD+ <=> Thymine + NADH + H+ (R11026, EC 1.3.1.1). Catalysed by dihydropyrimidine dehydrogenase (NAD+) subunit PreT: DW66_3889; dihydropyrimidine dehydrogenase (NAD+) subunit PreA: DW66_3890.
(5) (R)-5,6-Dihydrothymine <=> (R)-3-Ureidoisobutyrate. (R)-5,6-Dihydrothymine + H2O <=> (R)-3-Ureidoisobutyrate (R03055, EC 3.5.2.2). Catalysed by dihydropyrimidinase: DW66_3888.
(6) (R)-3-Ureidoisobutyrate <=> (R)-3-Amino-2-methylpropanoate. (R)-3-Ureidoisobutyrate + H2O <=> (R)-3-Amino-2-methylpropanoate + CO2 + Ammonia (R04666, EC 3.5.1.6). Catalysed by beta-ureidopropionase / N-carbamoyl-L-amino-acid hydrolase: DW66_2342, DW66_2672, DW66_3886.

Glyoxylate cycle (module M00012, complete in this genome):
(1) Acetyl-CoA + Oxaloacetate <=> Citrate. Reaction R00351 (DW66_4038, DW66_2168), as in step 1 of module M00009.
(2) Citrate <=> cis-Aconitate. Reaction R01325 (DW66_1968, DW66_2174, DW66_2650), as in step 2 of module M00009.
(3) cis-Aconitate <=> Isocitrate. Reaction R01900 (DW66_1968, DW66_2174, DW66_2650), as in step 2 of module M00009.
(4) Isocitrate <=> Glyoxylate. Isocitrate <=> Succinate + Glyoxylate (R00479, EC 4.1.3.1). Catalysed by isocitrate/methylisocitrate lyase: DW66_3958.
(5) Acetyl-CoA + Glyoxylate <=> (S)-Malate. (S)-Malate + CoA <=> Acetyl-CoA + H2O + Glyoxylate (R00472, EC 2.3.3.9). Catalysed by malate synthase: DW66_0366, DW66_3488.
(6) (S)-Malate <=> Oxaloacetate. Reaction R00342 (DW66_0662), as in step 10 of module M00009.

Threonine biosynthesis, aspartate => homoserine => threonine (module M00018, complete in this genome):
(1) L-Aspartate <=> 4-Phospho-L-aspartate. Reaction R00480 (DW66_4250), as in step 1 of module M00016.
(2) 4-Phospho-L-aspartate <=> L-Aspartate 4-semialdehyde. Reaction R02291 (DW66_1866), as in step 2 of module M00016.
(3) L-Aspartate 4-semialdehyde <=> L-Homoserine. L-Homoserine + NAD+ <=> L-Aspartate 4-semialdehyde + NADH + H+ (R01773, EC 1.1.1.3). Catalysed by homoserine dehydrogenase: DW66_0671, DW66_1069, DW66_1402. Alternatively: L-Homoserine + NADP+ <=> L-Aspartate 4-semialdehyde + NADPH + H+ (R01775, EC 1.1.1.3). Catalysed by homoserine dehydrogenase: DW66_0671, DW66_1069, DW66_1402.
(4) L-Homoserine <=> O-Phospho-L-homoserine. ATP + L-Homoserine <=> ADP + O-Phospho-L-homoserine (R01771, EC 2.7.1.39). Catalysed by homoserine kinase type II: DW66_0096.
(5) O-Phospho-L-homoserine <=> L-Threonine. O-Phospho-L-homoserine + H2O <=> L-Threonine + Orthophosphate (R01466, EC 4.2.3.1). Catalysed by threonine synthase: DW66_0669, DW66_1070, DW66_1403.

Pyrimidine deoxyribonucleotide biosynthesis, UDP => dTTP (module M00938, complete in this genome):
(1) UDP <=> dUDP. Reaction R02018 (DW66_3520, DW66_4475, DW66_3522, DW66_4477), as in step 7 of module M00053.
(2) dUDP <=> dUTP. Reaction R02331 (DW66_0878), as in step 8 of module M00053.
(3) dUTP <=> dUMP. dUTP + H2O <=> dUMP + Diphosphate (R02100, EC 3.6.1.23). Catalysed by dUTP diphosphatase: DW66_5707.
(4) dUMP <=> dTMP. dUMP + 5,10-Methylenetetrahydrofolate <=> Dihydrofolate + dTMP (R02101, EC 2.1.1.45). Catalysed by thymidylate synthase: DW66_5382.
(5) dTMP <=> dTDP. ATP + dTMP <=> ADP + dTDP (R02094, EC 2.7.4.9). Catalysed by dTMP kinase: DW66_1839.
(6) dTDP <=> dTTP. ATP + dTDP <=> ADP + dTTP (R02093, EC 2.7.4.6). Catalysed by nucleoside-diphosphate kinase: DW66_0878.

Adenine ribonucleotide degradation, AMP => Urate (module M00958, complete in this genome):
(1) AMP <=> IMP. Reaction R00181. No gene is listed for this step.
(2) IMP <=> Inosine. IMP + H2O <=> Inosine + Orthophosphate (R01126, EC 3.1.3.5, 3.1.3.-). Catalysed by 5'-nucleotidase: DW66_2319; 5'/3'-nucleotidase: DW66_1165, DW66_1499; GMP/IMP 5'-nucleotidase: DW66_0263.
(3) From the substrate of step 1: AMP <=> Adenosine. AMP + H2O <=> Adenosine + Orthophosphate (R00183, EC 3.1.3.5). Catalysed by 5'-nucleotidase: DW66_2319; 5'/3'-nucleotidase: DW66_1165, DW66_1499.
(4) Adenosine <=> Inosine. Adenosine + H2O <=> Inosine + Ammonia (R01560, EC 3.5.4.4). Catalysed by purine-nucleoside/S-methyl-5'-thioadenosine phosphorylase / adenosine deaminase: DW66_0635.
(5) Inosine <=> Hypoxanthine. Inosine + Orthophosphate <=> Hypoxanthine + alpha-D-Ribose 1-phosphate (R01863, EC 2.4.2.1). Catalysed by purine-nucleoside/S-methyl-5'-thioadenosine phosphorylase / adenosine deaminase: DW66_0635; purine/pyrimidine-nucleoside phosphorylase: DW66_4079.
(6) Hypoxanthine <=> Xanthine. Hypoxanthine + NAD+ + H2O <=> Xanthine + NADH + H+ (R01768, EC 1.17.1.4). Catalysed by xanthine dehydrogenase small subunit: DW66_4109; xanthine dehydrogenase large subunit: DW66_4110.
(7) Xanthine <=> Urate. Xanthine + NAD+ + H2O <=> Urate + NADH + H+ (R02103, EC 1.17.1.4). Catalysed by xanthine dehydrogenase small subunit: DW66_4109; xanthine dehydrogenase large subunit: DW66_4110.

Guanine ribonucleotide biosynthesis, IMP => GDP,GTP (module M00050, complete in this genome):
(1) IMP <=> Xanthosine 5'-phosphate. IMP + NAD+ + H2O <=> Xanthosine 5'-phosphate + NADH + H+ (R01130, EC 1.1.1.205). Catalysed by IMP dehydrogenase: DW66_1019, DW66_1344.
(2) Xanthosine 5'-phosphate <=> GMP. ATP + Xanthosine 5'-phosphate + Ammonia <=> AMP + Diphosphate + GMP (R01230, EC 6.3.5.2). Catalysed by GMP synthase (glutamine-hydrolysing): DW66_1020, DW66_1345. Alternatively: ATP + Xanthosine 5'-phosphate + L-Glutamine + H2O <=> AMP + Diphosphate + GMP + L-Glutamate (R01231, EC 6.3.5.2). Catalysed by GMP synthase (glutamine-hydrolysing): DW66_1020, DW66_1345.
(3) GMP <=> GDP. ATP + GMP <=> ADP + GDP (R00332, EC 2.7.4.8). Catalysed by guanylate kinase: DW66_5715.
(4) GDP <=> GTP. ATP + GDP <=> ADP + GTP (R00330, EC 2.7.4.6). Catalysed by nucleoside-diphosphate kinase: DW66_0878.

Pyrimidine ribonucleotide biosynthesis, UMP => UDP/UTP,CDP/CTP (module M00052, complete in this genome):
(1) UMP <=> UDP. ATP + UMP <=> ADP + UDP (R00158, EC 2.7.4.22). Catalysed by uridylate kinase: DW66_1138, DW66_1472.
(2) UDP <=> UTP. ATP + UDP <=> ADP + UTP (R00156, EC 2.7.4.6). Catalysed by nucleoside-diphosphate kinase: DW66_0878.
(3) UTP <=> CTP. ATP + UTP + Ammonia <=> ADP + Orthophosphate + CTP (R00571, EC 6.3.4.2). Catalysed by CTP synthase: DW66_1155, DW66_1489. Alternatively: ATP + UTP + L-Glutamine + H2O <=> ADP + Orthophosphate + CTP + L-Glutamate (R00573, EC 6.3.4.2). Catalysed by CTP synthase: DW66_1155, DW66_1489.
(4) CTP <=> CDP. ATP + CDP <=> ADP + CTP (R00570, EC 2.7.4.6). Catalysed by nucleoside-diphosphate kinase: DW66_0878.

Tyrosine degradation, tyrosine => homogentisate (module M00044, complete in this genome):
(1) L-Tyrosine <=> 3-(4-Hydroxyphenyl)pyruvate. L-Tyrosine + 2-Oxoglutarate <=> 3-(4-Hydroxyphenyl)pyruvate + L-Glutamate (R00734, EC 2.6.1.57, 2.6.1.9). Catalysed by histidinol-phosphate aminotransferase: DW66_0959; aromatic-amino-acid transaminase: DW66_1848, DW66_3354.
(2) 3-(4-Hydroxyphenyl)pyruvate <=> Homogentisate. 3-(4-Hydroxyphenyl)pyruvate + Oxygen <=> Homogentisate + CO2 (R02521, EC 1.13.11.27). Catalysed by 4-hydroxyphenylpyruvate dioxygenase: DW66_3169.
(3) Homogentisate <=> 4-Maleylacetoacetate. Homogentisate + Oxygen <=> 4-Maleylacetoacetate (R02519, EC 1.13.11.5). Catalysed by homogentisate 1,2-dioxygenase: DW66_4837.
(4) 4-Maleylacetoacetate <=> 4-Fumarylacetoacetate (R03181, EC 5.2.1.2). Catalysed by maleylacetoacetate isomerase: DW66_4835.
(5) 4-Fumarylacetoacetate <=> Acetoacetate + Fumarate. Acetoacetate + Fumarate <=> 4-Fumarylacetoacetate + H2O (R01364, EC 3.7.1.2). Catalysed by fumarylacetoacetase: DW66_4836.

Histidine degradation, histidine => N-formiminoglutamate => glutamate (module M00045, complete in this genome):
(1) L-Histidine <=> Urocanate. L-Histidine <=> Urocanate + Ammonia (R01168, EC 4.3.1.3). Catalysed by histidine ammonia-lyase: DW66_2585, DW66_5269.
(2) Urocanate <=> 4-Imidazolone-5-propanoate. 4-Imidazolone-5-propanoate <=> Urocanate + H2O (R02914, EC 4.2.1.49). Catalysed by urocanate hydratase: DW66_5270.
(3) 4-Imidazolone-5-propanoate <=> N-Formimino-L-glutamate. 4-Imidazolone-5-propanoate + H2O <=> N-Formimino-L-glutamate (R02288, EC 3.5.2.7). Catalysed by imidazolonepropionase: DW66_5267.
(4) N-Formimino-L-glutamate <=> N-Formyl-L-glutamate. N-Formimino-L-glutamate + H2O <=> N-Formyl-L-glutamate + Ammonia (R02286, EC 3.5.3.13). Catalysed by formimidoylglutamate deiminase: DW66_5273.
(5) N-Formyl-L-glutamate <=> L-Glutamate. N-Formyl-L-glutamate + H2O <=> Formate + L-Glutamate (R00525, EC 3.5.1.68). Catalysed by N-formylglutamate deformylase: DW66_5266.

NAD biosynthesis, aspartate => quinolinate => NAD (module M00115, complete in this genome):
(1) L-Aspartate <=> Iminoaspartate. L-Aspartate + Oxygen <=> Iminoaspartate + Hydrogen peroxide (R00481, EC 1.4.3.16). Catalysed by L-aspartate oxidase: DW66_4614.
(2) Iminoaspartate <=> Quinolinate. Quinolinate + 2 H2O + Orthophosphate <=> Iminoaspartate + Glycerone phosphate (R04292, EC 2.5.1.72). Catalysed by quinolinate synthase: DW66_4425.
(3) Quinolinate <=> Nicotinate D-ribonucleotide. Nicotinate D-ribonucleotide + Diphosphate + CO2 <=> Quinolinate + 5-Phospho-alpha-D-ribose 1-diphosphate (R03348, EC 2.4.2.19). Catalysed by nicotinate-nucleotide pyrophosphorylase (carboxylating): DW66_0802.
